De Novo Triacylglycerol Biosynthesis TG(a-25:0/21:0/i-22:0) (SMP0146907, PW148576)

Organism: Mus musculus
Category: Metabolite Pathway / Metabolic
Propagated by homology from PW039956

Reactions among these elements:
1. Dihydroxyacetone phosphate + NADH => Glycerol 3-phosphate + NAD; catalysed by Glycerol-3-phosphate dehydrogenase [NAD(+)], cytoplasmic (Gpd1)
2. Anteisopentacosanoyl-CoA + Glycerol 3-phosphate => Coenzyme A + LysoPA(a-25:0/0:0); catalysed by Glycerol-3-phosphate acyltransferase (Gpam)
3. LysoPA(a-25:0/0:0) + Heneicosanoyl-CoA => Coenzyme A + PA(a-25:0/21:0); catalysed by 1-Acyl-sn-glycerol-3-phosphate acyltransferase
4. PA(a-25:0/21:0) + Water => DG(a-25:0/21:0/0:0) + Phosphate; catalysed by Phosphatidate phosphatase
5. DG(a-25:0/21:0/0:0) + Isodocosanoyl-CoA => TG(a-25:0/21:0/i-22:0) + Coenzyme A; catalysed by Diacylglycerol O-acyltransferase

Proteins:
Glycerol-3-phosphate dehydrogenase [NAD(+)], cytoplasmic (Gpd1, P13707)

Metabolites:
Anteisopentacosanoyl-CoA; Coenzyme A; DG(a-25:0/21:0/0:0); Dihydroxyacetone phosphate; Glycerol 3-phosphate; Heneicosanoyl-CoA; Hydrogen Ion; Isodocosanoyl-CoA; LysoPA(a-25:0/0:0); NAD; NADH; PA(a-25:0/21:0); Phosphate; TG(a-25:0/21:0/i-22:0); Water

Summary:
A triglyceride (TG, triacylglycerol, TAG, or triacylglyceride) is an ester derived from glycerol and three fatty acids. Triglycerides are the main constituents of body fat in humans and other animals, as well as vegetable fat. They are also present in the blood to enable the bidirectional transference of adipose fat and blood glucose from the liver, and are a major component of human skin oils. (Wikipedia) De novo biosynthesis of triglycerides is also known as the phosphatidic acid pathway, and it is mainly associated with the liver and adipose tissue. All membrane-localized enzymes are coloured dark green in the image. First, dihydroxyacetone phosphate (or glycerone phosphate) from glycolysis is used by the cytosolic enzyme glycerol-3-phosphate dehydrogenase [NAD(+)] to synthesize sn-glycerol 3-phosphate. Second, the mitochondrial outer membrane enzyme glycerol-3-phosphate acyltransferase esterifies an acyl-group to the sn-1 position of sn-glycerol 3-phosphate to form 1-acyl-sn-glycerol 3-phosphate (lysophosphatidic acid or LPA). The next three steps are localized to the endoplasmic reticulum membrane. The enzyme 1-acyl-sn-glycerol-3-phosphate acyltransferase converts LPA into phosphatidic acid (1,2-diacyl-sn-glycerol 3-phosphate) by esterifying an acyl-group to the sn-2 position of the glycerol backbone. Next, magnesium-dependent phosphatidate phosphatase catalyzes the conversion of phosphatidic acid into diacylglycerol. Last, the enzyme diacylglycerol O-acyltransferase synthesizes triacylglycerol from diacylglycerol and a fatty acyl-CoA.

References:
PMID 3027100, PMID 3755721, PMID 3015943, PMID 1721057, PMID 16682971, PMID 16141072, PMID 9299423, PMID 14656967, PMID 15367102, PMID 11792863, PMID 11138012, PMID 9789033